Transport, extracellular in Corynebacterium casei LMG S 19264
Subsystem of EMBL GEMs Corynebacterium casei LMG S 19264, a genome-scale metabolic model of Corynebacterium casei LMG S 19264. It holds 35 reactions and 32 genes.
The model file names no subsystems; reactions are grouped by the subsystem or pathway that their identifiers have in BiGG, VMH, KEGG or MetaCyc, so a group may be only a fragment of its pathway.

1. 4 aminobutyrate reversible transport in via proton symport (ABUTt2r)
   4-Aminobutanoate [extracellular space] + H+ [extracellular space] <-> 4-Aminobutanoate [cytosol] + H+ [cytosol]
   Genes: WP_038574589.1

2. Acetoacetate transport via proton symport (ACACt2)
   Acetoacetate [extracellular space] + H+ [extracellular space] <-> Acetoacetate [cytosol] + H+ [cytosol]

3. Acetaldehyde reversible transport (ACALDt)
   Acetaldehyde [extracellular space] <-> Acetaldehyde [cytosol]
   Genes: none (spontaneous)

4. N-acetylneuraminate proton symport (ACNAMt2)
   N-Acetylneuraminate [extracellular space] + H+ [extracellular space] -> N-Acetylneuraminate [cytosol] + H+ [cytosol]

5. L alanine reversible transport via proton symport (ALAt2r)
   L-Alanine [extracellular space] + H+ [extracellular space] <-> L-Alanine [cytosol] + H+ [cytosol]
   Genes: WP_006821674.1 or WP_006822307.1 or WP_025388023.1 or WP_081748462.1

6. Alanine-Sodium symporter (ALAt4)
   L-Alanine [extracellular space] + Sodium [extracellular space] -> L-Alanine [cytosol] + Sodium [cytosol]
   Genes: WP_081748462.1

7. Choline transport via proton symport (CHLt2)
   Choline [extracellular space] + H+ [extracellular space] <-> Choline [cytosol] + H+ [cytosol]
   Genes: WP_038574410.1

8. Citrate reversible transport via symport (CITt2r)
   Citrate [extracellular space] + H+ [extracellular space] -> Citrate [cytosol] + H+ [cytosol]
   Genes: WP_025387066.1

9. CO2 transporter via diffusion (CO2t)
   CO2 [extracellular space] <-> CO2 [cytosol]
   Genes: none (spontaneous)

10. D lactate transport via proton symport (D_LACt2)
   H+ [extracellular space] + D-Lactate [extracellular space] <-> H+ [cytosol] + D-Lactate [cytosol]
   Genes: WP_025387734.1

11. Ethanolamine transport via diffusion  extracellular (ETHAt)
   Ethanolamine [extracellular space] <-> Ethanolamine [cytosol]

12. Glycolate transport via proton symport, reversible (GLYCLTt2r)
   Glycolate [extracellular space] + H+ [extracellular space] <-> Glycolate [cytosol] + H+ [cytosol]
   Genes: WP_025387734.1

13. Glycine reversible transport via proton symport (GLYt2r)
   Glycine [extracellular space] + H+ [extracellular space] <-> Glycine [cytosol] + H+ [cytosol]
   Genes: WP_006822307.1 or WP_081748462.1

14. Guanine reversible transport via proton symport (GUAt2r)
   Guanine [extracellular space] + H+ [extracellular space] -> Guanine [cytosol] + H+ [cytosol]
   Genes: WP_081466650.1

15. H2O transport via diffusion (H2Ot)
   H2O [extracellular space] <-> H2O [cytosol]
   Genes: none (spontaneous)

16. H2St
   Hydrogen sulfide [extracellular space] <-> Hydrogen sulfide [cytosol]
   Genes: none (spontaneous)

17. Hypoxanthine reversible transport via proton symport (HXANt2r)
   H+ [extracellular space] + Hypoxanthine [extracellular space] -> H+ [cytosol] + Hypoxanthine [cytosol]
   Genes: WP_081466650.1

18. L-idonate transport via proton symport, reversible (IDONt2r), EC 3.6.3
   H+ [extracellular space] + L-Idonate [extracellular space] <-> H+ [cytosol] + L-Idonate [cytosol]
   Genes: WP_025387229.1

19. Potassium reversible transport  via proton symport (Kt2r)
   H+ [extracellular space] + Potassium [extracellular space] -> H+ [cytosol] + Potassium [cytosol]
   Genes: WP_006822373.1 or WP_081748503.1 or (WP_006822372.1 and WP_006822373.1)

20. L lactate reversible transport via proton symport (L_LACt2r)
   H+ [extracellular space] + L-Lactate [extracellular space] <-> H+ [cytosol] + L-Lactate [cytosol]
   Genes: WP_025387734.1

21. Sodium proton antiporter  HNA is 11 (NAt3_1)
   Sodium [cytosol] + H+ [extracellular space] -> H+ [cytosol] + Sodium [extracellular space]
   Genes: WP_006821579.1 or WP_006821679.1 or WP_006821681.1 or WP_025386864.1 or WP_025386912.1 or WP_025388175.1 or WP_025388176.1

22. Sodium proton antiporter (H:NA is 1.5) (NAt3_15)
   2 Sodium [cytosol] + 3 H+ [extracellular space] -> 3 H+ [cytosol] + 2 Sodium [extracellular space]
   Genes: WP_025387908.1

23. Ammonia reversible transport (NH4t)
   Ammonium [extracellular space] <-> Ammonium [cytosol]
   Genes: WP_006821684.1 (can also be spontaneous)

24. NO transport (diffusion) (NOt)
   Nitric oxide [extracellular space] <-> Nitric oxide [cytosol]

25. O2 transport  diffusion (O2t)
   O2 [extracellular space] <-> O2 [cytosol]
   Genes: none (spontaneous)

26. Phosphate reversible transport via symport (PIt2r)
   H+ [extracellular space] + Phosphate [extracellular space] <-> H+ [cytosol] + Phosphate [cytosol]
   Genes: WP_025386953.1

27. Pantothenate reversible transport via proton symport (PNTOt2)
   H+ [extracellular space] + (R)-Pantothenate [extracellular space] <-> H+ [cytosol] + (R)-Pantothenate [cytosol]
   Genes: WP_006822956.1

28. Pantothenate sodium symporter (PNTOt4)
   Sodium [extracellular space] + (R)-Pantothenate [extracellular space] <-> Sodium [cytosol] + (R)-Pantothenate [cytosol]
   Genes: WP_081748508.1

29. L proline reversible transport via proton symport (PROt2r)
   H+ [extracellular space] + L-Proline [extracellular space] <-> H+ [cytosol] + L-Proline [cytosol]
   Genes: WP_006821328.1 or WP_006823815.1 or WP_025387740.1

30. Na+/Proline-L symporter (PROt4)
   Sodium [extracellular space] + L-Proline [extracellular space] -> Sodium [cytosol] + L-Proline [cytosol]
   Genes: WP_025387740.1

31. Spermidine transport out via proton antiport (SPMDt3)
   Spermidine [cytosol] + H+ [extracellular space] -> H+ [cytosol] + Spermidine [extracellular space]
   Genes: WP_006822915.1

32. Succinate transport via proton symport (SUCCt2r)
   H+ [extracellular space] + Succinate [extracellular space] <-> H+ [cytosol] + Succinate [cytosol]
   Genes: WP_025388349.1 or WP_081748506.1

33. Thiamine transport in via proton symport (THMt2)
   H+ [extracellular space] + Thiamin [extracellular space] -> H+ [cytosol] + Thiamin [cytosol]

34. Alpha ketoglutaratemalate transporter (AKGMAL)
   2-Oxoglutarate [cytosol] + L-Malate [extracellular space] <-> L-Malate [cytosol] + 2-Oxoglutarate [extracellular space]
   Genes: WP_081748506.1

35. 2 oxoglutarate reversible transport via symport (AKGt2r)
   2-Oxoglutarate [extracellular space] + H+ [extracellular space] <-> 2-Oxoglutarate [cytosol] + H+ [cytosol]
   Genes: WP_025387421.1 or WP_081748506.1